One subsystem of AGORA2 Streptococcus mutans 11A1, a genome-scale metabolic model of Streptococcus mutans 11A1, version 2.01: 5 reactions and 13 genes.

- 3,4-Dihydroxymandelaldehyde + H+ + NADH ⇌ 3,4-Dihydroxyphenylethyleneglycol + NAD+ in the cytosol. 3, 4-Dihydroxyphenylethyleneglycol:NAD+ Oxidoreductase (EC 1.1.1.1), encoded by SMU3_RS04900 or SMU3_RS04695.
- NAD+ + Prephenate → 3-(4-hydroxyphenyl)pyruvate + CO2 + NADH in the cytosol. prephenate dehydrogenase (EC 1.3.1.12), encoded by 857155.3.1432_15.peg.
- 2-Oxoglutarate + L-tyrosine ⇌ 3-(4-hydroxyphenyl)pyruvate + L-glutamate in the cytosol. Tyrosine Transaminase (EC 2.6.1.1, 2.6.1.5, 2.6.1.57, 2.6.1.9), encoded by 857155.3.1385_18.peg or 857155.3.1470_21.peg or 857155.3.1540_20.peg or 857155.3.1703_21.peg or 857155.3.787_21.peg.
- NADP+ + Prephenate → 3-(4-hydroxyphenyl)pyruvate + CO2 + NADPH in the cytosol. PrephenateNADP+ oxidoreductase(decarboxylating) (EC 1.3.1.13), encoded by WP_002261935.1 or SMU3_RS02315.
- ATP + H+ + Protein tyrosine ⇌ Protein Tyrosine Phosphate + ADP in the cytosol. ATP:[protein]-L-tyrosine O-phosphotransferase (receptor-type), encoded by WP_002274377.1 or WP_002274134.1 or WP_002263236.1.

Genes: SMU3_RS04900, SMU3_RS04695, 857155.3.1432_15.peg, WP_002261935.1, SMU3_RS02315, WP_002274377.1, WP_002274134.1, WP_002263236.1, 857155.3.1385_18.peg, 857155.3.1470_21.peg, 857155.3.1540_20.peg, 857155.3.1703_21.peg, 857155.3.787_21.peg

Subsystem: Tyrosine metabolism